Chloroalkane and chloroalkene degradation - Pseudomonas aeruginosa RP73
KEGG pathway prp00625
Organism: Pseudomonas aeruginosa RP73 (Prokaryotes > Bacteria > other Gammaproteobacteria > Pseudomonas)
Derived from the reference map by orthology, which does not show that the pathway is active here.
Class: Metabolism > Xenobiotics biodegradation and metabolism

Reactions
- Formaldehyde => Formate. Formaldehyde + NAD+ + H2O <=> Formate + NADH + H+ (R00604, EC 1.2.1.46). Catalysed by glutathione-independent formaldehyde dehydrogenase: M062_28560.
- 2-Chloroethanol => Chloroacetaldehyde. 2-Chloroethanol + 2 Ferricytochrome c <=> Chloroacetaldehyde + 2 Ferrocytochrome c + 2 H+ (R05285, EC 1.1.2.8). Catalysed by alcohol dehydrogenase (cytochrome c): M062_10335.
- Chloroacetaldehyde => Chloroacetic acid. Chloroacetaldehyde + NAD+ + H2O <=> Chloroacetic acid + NADH + H+ (R05286, EC 1.2.1.3). Catalysed by aldehyde dehydrogenase (NAD+): M062_25845.
- Chloroacetic acid => Glycolate. Chloroacetic acid + H2O <=> Glycolate + Hydrochloric acid (R05287, EC 3.8.1.2, 3.8.1.3). Catalysed by 2-haloacid dehalogenase: M062_03950; haloacetate dehalogenase: M062_10845.
- trans-3-Chloro-2-propene-1-ol => trans-3-Chloroallyl aldehyde. trans-3-Chloro-2-propene-1-ol + NAD+ <=> trans-3-Chloroallyl aldehyde + NADH + H+ (R05233, EC 1.1.1.1). Catalysed by S-(hydroxymethyl)glutathione dehydrogenase / alcohol dehydrogenase: M062_19205; alcohol dehydrogenase, propanol-preferring: M062_28590.
- trans-3-Chloroallyl aldehyde => trans-3-Chloroacrylic acid. trans-3-Chloroallyl aldehyde + H2O <=> trans-3-Chloroacrylic acid + 2 H+ (R05237, EC 1.2.1.3). Catalysed by aldehyde dehydrogenase (NAD+): M062_25845.
- cis-3-Chloro-2-propene-1-ol => cis-3-Chloroallyl aldehyde. cis-3-Chloro-2-propene-1-ol + NAD+ <=> cis-3-Chloroallyl aldehyde + NADH + H+ (R05234, EC 1.1.1.1). Catalysed by S-(hydroxymethyl)glutathione dehydrogenase / alcohol dehydrogenase: M062_19205; alcohol dehydrogenase, propanol-preferring: M062_28590.
- cis-3-Chloroallyl aldehyde => cis-3-Chloroacrylic acid. cis-3-Chloroallyl aldehyde + H2O <=> cis-3-Chloroacrylic acid + 2 H+ (R05238, EC 1.2.1.3). Catalysed by aldehyde dehydrogenase (NAD+): M062_25845.
